filtered-Reactions.tbl (DriesClose/Validation-PaRMMoSaHN): L-phenylalanine degradation IV (mammalian, via side chain)
Organism: an organism or community that the file does not name
3 reactions and 3 genes.

reaction | equation | compartment | EC | gene rule | PMID
rxn00483_c0: L-Tryptophan:2-oxoglutarate aminotransferase | 2-Oxoglutarate + L-Tryptophan <=> L-Glutamate + Indolepyruvate | cytosol | 2.6.1.1, 2.6.1.57, 2.6.1.27 | EABAIN_00200 or EABAIN_00975 or EABAIN_10010 | -
rxn00493_c0: L-Phenylalanine:2-oxoglutarate aminotransferase | 2-Oxoglutarate + L-Phenylalanine <=> L-Glutamate + Phenylpyruvate | cytosol | 2.6.1.1, 2.6.1.57, 2.6.1.27 | EABAIN_00200 or EABAIN_00975 or EABAIN_10010 | -
rxn01947_c0: 5-Hydroxy-L-tryptophan:2-oxoglutarate aminotransferase | 2-Oxoglutarate + 5-Hydroxy-L-tryptophan <=> L-Glutamate + 5-Hydroxyindolepyruvate | cytosol | 2.6.1.1, 2.6.1.57, 2.6.1.27 | EABAIN_00200 or EABAIN_00975 or EABAIN_10010 | -

Genes: EABAIN_00200, EABAIN_00975, EABAIN_10010